AGORA2 Escherichia coli KTE66: Ascorbate and aldarate metabolism
Organism: Escherichia coli KTE66
8 reactions and 12 genes.

1. 2-Dehydro-3-deoxy-L-arabinonate hydro-lyase, EC 4.2.1.43
   2-Dehydro-3-deoxy-L-pentonate → 2,5-Dioxopentanoate + Water  (cytosol)
   Genes: WP_000048190.1 or A1U5_RS11670

2. L-ascorbate 6-phosphate lactonase, EC 3.1.1.-
   L-ascorbate-6-phosphate + Water → 3-keto-L-gulonate-6-phosphate + proton  (cytosol)
   Genes: A1U5_RS22795

3. galactarate dehydratase, EC 4.2.1.42
   D-Galactarate → 5-Dehydro-4-deoxy-D-glucarate + Water  (cytosol)
   Genes: A1U5_RS05080 or (WP_001226617.1 or A1U5_RS11735 or WP_001559386.1 or A1U5_RS01830)

4. 5-dehydro-4-deoxyglucarate aldolase, EC 4.1.2.20
   5-Dehydro-4-deoxy-D-glucarate → 2-Hydroxy-3-oxopropanoate + Pyruvate  (cytosol)
   Genes: A1U5_RS05090

5. 2-dehydro-3-deoxyglucarate aldolase (EC 4.1.2.20)
   2-Hydroxy-3-oxopropanoate + Pyruvate ⇌ 2-Dehydro-3-deoxy-D-glucarate  (cytosol)
   Genes: A1U5_RS05090

6. glucarate dehydratase, EC 4.2.1.40
   D-glucarate(2-) → 5-Dehydro-4-deoxy-D-glucarate + Water  (cytosol)
   Genes: WP_000098256.1 or A1U5_RS07610

7. D-glucarate hydro-lyase, EC 4.2.1.40
   D-glucarate(2-) → 2-Dehydro-3-deoxy-D-glucarate + Water  (cytosol)
   Genes: A1U5_RS07610 or WP_000098256.1

8. L-Gulono-1,4-lactone lactonohydrolase
   L-gulono-1,4-lactone + Water ⇌ L-gulonate + proton  (cytosol)
   Genes: WP_000635534.1